AGORA2 Salmonella enterica subsp enterica serovar Typhi str E98 3139: Ubiquinone and other terpenoid-quinone biosynthesis
Organism: Salmonella enterica subsp enterica serovar Typhi str E98 3139
23 reactions and 21 genes.

1. oxidoreductase (2OMMBOX), EC 1.14.13.-
   2-Octaprenyl-3-methyl-6-methoxy-1,4-benzoquinone + Nicotinamide adenine dinucleotide phosphate - reduced + O2 => Water + Nicotinamide adenine dinucleotide phosphate + 2-Octaprenyl-3-methyl-5-hydroxy-6-methoxy-1,4-benzoquinone  (cytosol)
   Genes: 496064.4.1955_16.peg or 496064.4.260_16.peg or 496064.4.261.peg

2. 3-demethylubiquinone-9 3-o-methyltransferase (DMQMT2), EC 2.1.1.64
   S-Adenosyl-L-methionine + 2-Octaprenyl-3-methyl-5-hydroxy-6-methoxy-1,4-benzoquinone <=> S-Adenosyl-L-homocysteine + Ubiquinone-8  (cytosol)
   Genes: 496064.4.1211_11.peg or 496064.4.1211_11.peg or 496064.4.3613_11.peg or 496064.4.3613_11.peg or 496064.4.3614_11.peg or 496064.4.3614_11.peg

3. S-adenosylmethione:2-demthylmenaquinone methyltransferase (menaquinone 8) (AMMQT8r)
   2-Demethylmenaquinone 8 + S-Adenosyl-L-methionine <=> S-Adenosyl-L-homocysteine + proton + Menaquinone 8  (cytosol)
   Genes: 496064.4.3976.peg or 496064.4.3977.peg

4. S-adenosylmethione:2-demthylmenaquinole methyltransferase (menaquinone 8) (AMMQLT8), EC 2.1.1.163
   2-Demethylmenaquinol 8 + S-Adenosyl-L-methionine => S-Adenosyl-L-homocysteine + proton + Menaquinol 8  (cytosol)

5. Chorismate pyruvate lyase (CHRPL), EC 4.1.3.40
   chorismate => 4-hydroxybenzoate + Pyruvate  (cytosol)
   Genes: 496064.4.1170_1.peg

6. Hydroxybenzoate octaprenyltransferase (HBZOPT), EC 2.5.1.39
   4-hydroxybenzoate + all-trans-Octaprenyl diphosphate => 3-Octaprenyl-4-hydroxybenzoate + Diphosphate  (cytosol)
   Genes: 496064.4.1171_4.peg

7. Octaprenyl-hydroxybenzoate decarboxylase (OPHBDC), EC 4.1.1.-
   3-Octaprenyl-4-hydroxybenzoate + proton => 2-Octaprenylphenol + Carbon dioxide  (cytosol)
   Genes: 496064.4.3985_6.peg

8. 2-Octaprenylphenol hydroxylase (anaerobic) (OPHHX3)
   2-Octaprenylphenol + 2 ATP + 3 Water + Nicotinamide adenine dinucleotide => 2-Octaprenyl-6-hydroxyphenol + 2 ADP + 3 proton + Nicotinamide adenine dinucleotide - reduced + 2 hydrogenphosphate  (cytosol)

9. 2-octaprenyl-6-hydroxyphenol methylase (OHPHM), EC 2.1.1.222, 2.1.1.64
   2-Octaprenyl-6-hydroxyphenol + S-Adenosyl-L-methionine => 2-Octaprenyl-6-methoxyphenol + S-Adenosyl-L-homocysteine + proton  (cytosol)
   Genes: 496064.4.1211_11.peg or 496064.4.1211_11.peg or 496064.4.3613_11.peg or 496064.4.3613_11.peg or 496064.4.3614_11.peg or 496064.4.3614_11.peg

10. 2-octaprenyl-6-methoxyphenol hydroxylase (2OMPHH), EC 1.14.13.-
   2-Octaprenyl-6-methoxyphenol + O2 => 2-Octaprenyl-6-methoxy-1,4-benzoquinone + Water  (cytosol)
   Genes: 496064.4.263.peg

11. 2-octaprenyl-6-methoxyphenol hydroxylase (anaerobic) (OMPHHX3), EC 1.14.13.-
   2-Octaprenyl-6-methoxyphenol + 2 ATP + 3 Water + Nicotinamide adenine dinucleotide => 2-Octaprenyl-6-methoxy-1,4-benzoquinol + 2 ADP + 3 proton + Nicotinamide adenine dinucleotide - reduced + 2 hydrogenphosphate  (cytosol)

12. 2-Octaprenyl-6-methoxy-benzoquinol methylase (OMBZLM), EC 2.1.1.201
   2-Octaprenyl-6-methoxy-1,4-benzoquinol + S-Adenosyl-L-methionine => 2-Octaprenyl-3-methyl-6-methoxy- 1,4-benzoquinol + S-Adenosyl-L-homocysteine + proton  (cytosol)

13. 2-Octaprenyl-3-methyl-6-methoxy-1,4-benzoquinol hydroxylase (anaerobic) (OMMBLHX3), EC 1.14.13.-
   2-Octaprenyl-3-methyl-6-methoxy- 1,4-benzoquinol + 2 ATP + 3 Water + Nicotinamide adenine dinucleotide => 2-Octaprenyl-3-methyl-5-hydroxy-6-methoxy-1,4-benzoquinol + 2 ADP + 3 proton + Nicotinamide adenine dinucleotide - reduced + 2 hydrogenphosphate  (cytosol)

14. 3-Dimethylubiquinonol 3-methyltransferase (DMQMT), EC 2.1.1.64
   2-Octaprenyl-3-methyl-5-hydroxy-6-methoxy-1,4-benzoquinol + S-Adenosyl-L-methionine => S-Adenosyl-L-homocysteine + proton + Ubiquinol-8  (cytosol)

15. isochorismate synthase (ICHORS), EC 5.4.99.6
   chorismate <=> Isochorismate  (cytosol)
   Genes: 496064.4.4868.peg

16. 2-succinyl-5-enolpyruvyl-6-hydroxy-3-cyclohexene-1-carboxylic-acid synthase (SEPHCHS), EC 2.2.1.9
   2-Oxoglutarate + proton + Isochorismate => 2-Succinyl-5-enolpyruvyl-6-hydroxy-3-cyclohexene-1-carboxylate + Carbon dioxide  (cytosol)
   Genes: 496064.4.4867.peg

17. 2-succinyl-6-hydroxy-2,4-cyclohexadiene-1-carboxylate synthase (SHCHCS3), EC 4.2.99.20
   2-Succinyl-5-enolpyruvyl-6-hydroxy-3-cyclohexene-1-carboxylate => 2-Succinyl-6-hydroxy-2,4-cyclohexadiene-1-carboxylate + Pyruvate  (cytosol)
   Genes: 496064.4.4866.peg

18. O-succinylbenzoate-CoA synthase (SUCBZS), EC 4.2.1.-
   2-Succinyl-6-hydroxy-2,4-cyclohexadiene-1-carboxylate => Water + o-Succinylbenzoate  (cytosol)
   Genes: 496064.4.4864.peg

19. o-succinylbenzoate-CoA ligase (SUCBZL), EC 6.2.1.26
   ATP + Coenzyme A + o-Succinylbenzoate => AMP + Diphosphate + O-Succinylbenzoyl-CoA  (cytosol)
   Genes: 496064.4.4863.peg

20. 1,4-dihydroxy-2-naphthoyl-CoA synthase (DHNAS)
   proton + O-Succinylbenzoyl-CoA => 1,4-Dihydroxy-2-naphthoyl-CoA + Water  (cytosol)
   Genes: Salmonellentericaenterica_010200023899

21. 1,4-dihydroxy-2-naphthoyl-CoA hydrolase (NCOAH)
   1,4-Dihydroxy-2-naphthoyl-CoA + Water => Coenzyme A + 1,4-Dihydroxy-2-naphthoate + proton  (cytosol)
   Genes: 496064.4.2327.peg

22. 1,4-dihydroxy-2-naphthoate octaprenyltransferase (DHNAOT)
   1,4-Dihydroxy-2-naphthoate + all-trans-Octaprenyl diphosphate => 2-Demethylmenaquinone 8 + Carbon dioxide + proton + Diphosphate  (cytosol)
   Genes: 496064.4.3712.peg

23. naphthoate synthase (NPHS), EC 4.1.3.36
   O-Succinylbenzoyl-CoA => Coenzyme A + 1,4-Dihydroxy-2-naphthoate  (cytosol)
   Genes: 496064.4.4865.peg

Genes: 496064.4.1955_16.peg, 496064.4.260_16.peg, 496064.4.261.peg, 496064.4.263.peg, 496064.4.3976.peg, 496064.4.3977.peg, 496064.4.1170_1.peg, 496064.4.3712.peg, Salmonellentericaenterica_010200023899, 496064.4.1211_11.peg, 496064.4.3613_11.peg, 496064.4.3614_11.peg, 496064.4.1171_4.peg, 496064.4.4868.peg, 496064.4.2327.peg, 496064.4.4865.peg, 496064.4.3985_6.peg, 496064.4.4867.peg, 496064.4.4866.peg, 496064.4.4863.peg, 496064.4.4864.peg